Glyoxylate and dicarboxylate metabolism in Apilactobacillus kunkeei
Subsystem of Lactobacillus kunkeei strain LMbo (Tjmoutinho/Lactobacillus), a genome-scale metabolic model of Apilactobacillus kunkeei. It holds 4 reactions and 3 genes.
The model file names no subsystems; reactions are grouped by the subsystem or pathway that their identifiers have in BiGG, VMH, KEGG or MetaCyc, so a group may be only a fragment of its pathway.

reaction | equation | compartment | EC | gene rule | PMID
(R)-Glycerate:NAD+ oxidoreductase | NAD + Glycerate <-> NADH + H+ + Tartronate semialdehyde | cytosol | 1.1.1.60 | 148814_._13_._peg_._1064 or 148814_._13_._peg_._1064 | -
(R)-Glycerate:NADP+ oxidoreductase | NADP + Glycerate <-> NADPH + H+ + Tartronate semialdehyde | cytosol | 1.1.1.60 | 148814_._13_._peg_._1064 or 148814_._13_._peg_._1064 | -
glycine synthase | NAD + Glycine + Tetrahydrofolate <-> NADH + CO2 + NH3 + 5-10-Methylenetetrahydrofolate | cytosol | 1.4.4.2, 1.8.1.4, 2.1.2.10 | 148814_._13_._peg_._1279 | -
hydroxypyruvate carboxy-lyase (glycolaldehyde-forming) | H+ + Hydroxypyruvate <-> CO2 + Glycolaldehyde | cytosol | 4.1.1.40 | 148814_._13_._peg_._174 | -

Genes: 148814_._13_._peg_._1064, 148814_._13_._peg_._1279, 148814_._13_._peg_._174